Energy Metabolism in Pseudoflavonifractor capillosus ATCC 29799
Subsystem of EMBL GEMs Pseudoflavonifractor capillosus ATCC 29799, a genome-scale metabolic model of Pseudoflavonifractor capillosus ATCC 29799. It holds 6 reactions and 5 genes.
The model file names no subsystems; reactions are grouped by the subsystem or pathway that their identifiers have in BiGG, VMH, KEGG or MetaCyc, so a group may be only a fragment of its pathway.

1. Quinon:iron(III) oxidoreductase (FERIRDe)
   2 Fe3+ [extracellular space] + Ubiquinol [cytosol] => 2 Fe2+ [extracellular space] + 2 H+ [extracellular space] + Ubiquinone [cytosol]

2. NADH dehydrogenase (NADHDH)
   3 H+ [cytosol] + NADH [cytosol] + Ubiquinone [cytosol] => NAD+ [cytosol] + 2 H+ [extracellular space] + Ubiquinol [cytosol]
   Genes: WP_006573275.1 or WP_006573276.1 or WP_006573279.1

3. Ferredoxin NADH linked hydrogenase (HYDFDN)
   3 H+ + NADH + Ferredoxin (reduced form 4:2) => 2 H2 + NAD+ + Ferredoxin (oxidized form 4:2)  (cytosol)
   Genes: WP_006573275.1 and WP_006573276.1 and WP_006573279.1

4. Ferredoxin NADPH linked hydrogenase (HYDFDN2r)
   2 H2 + NADP+ + Ferredoxin (oxidized form 4:2) <=> 3 H+ + NADPH + Ferredoxin (reduced form 4:2)  (cytosol)
   Genes: WP_006573275.1 and WP_006573276.1 and WP_006573279.1

5. Rubredoxin oxidoreductase (RDXR)
   NADH + 2 Rubredoxin oxidized => H+ + NAD+ + 2 Rubredoxin reduced  (cytosol)
   Genes: WP_006572928.1 and WP_006573340.1

6. Rubredoxin oxygen reductase (ROO)
   4 H+ + O2 + 4 Rubredoxin reduced => 2 H2O + 4 Rubredoxin oxidized  (cytosol)